# Inositol phosphate metabolism - Hymenobacter sp. APR13
KEGG pathway hym00562
Organism: Hymenobacter sp. APR13 (Prokaryotes > Bacteria > Bacteroidota > Hymenobacter)
Genes are placed on KEGG's reference pathway by orthology. The organism may not use every step.
Class: Metabolism > Carbohydrate metabolism

Reactions:
1D-myo-Inositol 3-phosphate => myo-Inositol. 1D-myo-Inositol 3-phosphate + H2O <=> myo-Inositol + Orthophosphate (R01187, EC 3.1.3.25). Catalysed by myo-inositol-1(or 4)-monophosphatase: N008_01605, N008_08565.
Inositol 1-phosphate => myo-Inositol. Inositol 1-phosphate + H2O <=> myo-Inositol + Orthophosphate (R01185, EC 3.1.3.25). Catalysed by myo-inositol-1(or 4)-monophosphatase: N008_01605, N008_08565.
Glycerone phosphate => D-Glyceraldehyde 3-phosphate. D-Glyceraldehyde 3-phosphate <=> Glycerone phosphate (R01015, EC 5.3.1.1). Catalysed by triosephosphate isomerase (TIM): N008_10745.
myo-Inositol 4-phosphate => myo-Inositol. myo-Inositol 4-phosphate + H2O <=> myo-Inositol + Orthophosphate (R01186, EC 3.1.3.25). Catalysed by myo-inositol-1(or 4)-monophosphatase: N008_01605, N008_08565.
